Arginine and proline metabolism in Porphyromonas gingivalis 381
Subsystem of 1403335.5 (emmamglass/PATHGENN), a genome-scale metabolic model of Porphyromonas gingivalis 381. It holds 15 reactions and 16 genes.
The model file names no subsystems; reactions are grouped by the subsystem or pathway that their identifiers have in BiGG, VMH, KEGG or MetaCyc, so a group may be only a fragment of its pathway.
The model names genes by KEGG entries, such as pgn:PGN_1403. These are probably homologs, not this organism's own genes.

1. L-Ornithine:2-oxo-acid aminotransferase, EC 2.6.1.13
   Ornithine + 2-Oxoglutarate ⇌ L-Glutamate5-semialdehyde + L-Glutamate  (cytosol)
   Genes: pgn:PGN_1403

2. L-Glutamate 5-semialdehyde:NAD+ oxidoreductase, EC 1.2.1.88, 1.5.1.12
   H2O + NAD + L-Glutamate5-semialdehyde ⇌ NADH + L-Glutamate + 2 H+  (cytosol)
   Genes: pgn:PGN_1401

3. L-erythro-4-Hydroxyglutamate:2-oxoglutarate aminotransferase, EC 2.6.1.1, 2.6.1.23
   (2S,4R)-2-amino-4-hydroxypentanedioate + 2-Oxoglutarate ⇌ (2R)-2-hydroxy-4-oxopentanedioate + L-Glutamate  (cytosol)
   Genes: metz:METMT2_0222

4. Amino-Acid N-Acetyltransferase, EC 2.3.1.1
   Acetyl-CoA + L-Glutamate → N-Acetyl-L-glutamate + CoA + H+  (cytosol)
   Genes: tpar:AV541_00365 or arw:MB46_08615

5. L-erythro-4-Hydroxyglutamate:NAD+ oxidoreductase, EC 1.5.1.12, 1.5.99.8
   4-Hydroxy-L-glutamate + NADH + 2 H+ ⇌ L-4-Hydroxyglutamatesemialdehyde + H2O + NAD  (cytosol)
   Genes: pgn:PGN_1401

6. carboxyspermidine carboxy-lyase (spermidine-forming), EC 4.1.1.-, 4.1.1.96
   (2S)-2-amino-5-[(3-aminopropyl)amino]pentanoate + H+ → Spermidine + CO2  (cytosol)
   Genes: pgn:PGN_0265

7. carboxynorspermidine carboxy-lyase (norspermidine-forming), EC 4.1.1.-, 4.1.1.96
   (2S)-2-amino-4-[(3-aminopropyl)amino]butanoate + H+ → Bis(3-aminopropyl)amine + CO2  (cytosol)
   Genes: pgn:PGN_0265

8. ARGININE-DEIMINASE-RXN, EC 3.5.3.6
   L-Arginine + H2O → Citrulline + NH3  (cytosol)
   Genes: pgt:PGTDC60_0506

9. Carbamoyl-phosphate:L-ornithine carbamoyltransferase, EC 2.1.3.3
   Ornithine + Carbamoylphosphate → Phosphate + H+ + Citrulline  (cytosol)
   Genes: csci:HDCHBGLK_00892

10. 4-Guanidinobutanamide amidohydrolase, EC 3.5.1.4
   4-Guanidinobutanamide + H2O → 4-Guanidinobutanoate + NH3  (cytosol)
   Genes: vei:Veis_0353 or lagg:B0E33_10030

11. ARGDC, EC 4.1.1.19
   L-Arginine + H+ ⇌ CO2 + Agmatine  (cytosol)
   Genes: pgi:PG_0903

12. AGMATINE-DEIMINASE-RXN, EC 3.5.3.12
   Agmatine + H2O → N-Carbamoylputrescine + NH3  (cytosol)
   Genes: pgn:PGN_0257 or pgi:PG_1424

13. N-Carbamoylputrescine amidohydrolase, EC 3.5.1.53
   N-Carbamoylputrescine + H2O + 2 H+ → Putrescine + CO2 + NH3  (cytosol)
   Genes: pgn:PGN_0256

14. Acetyl-Coa:Putrescine N-Acetyltransferase, EC 2.3.1.57
   Acetyl-CoA + Putrescine → N-Acetylputrescine + CoA + H+  (cytosol)
   Genes: pgn:PGN_1389

15. Creatinine iminohydrolase, EC 3.5.4.1, 3.5.4.21
   Creatinine + H2O + H+ ⇌ N-Methylhydantoin + NH3  (cytosol)
   Genes: loki:Lokiarch_40350